# Fatty acid metabolism - Ptychodera flava (part 1 of 2)
KEGG pathway pfll01212
Organism: Ptychodera flava (Eukaryotes > Animals > other Deuterostomes > Hemichordates)
Projected from a reference pathway through KEGG orthologs, so not all of it need apply to this organism.
Class: Pathway map

[Fatty acid biosynthesis, elongation (module M00083, complete in this genome)]
(1) Acetyl-[acyl-carrier protein] + Malonyl-[acyl-carrier protein] => Acetoacetyl-[acp]. Acetyl-[acyl-carrier protein] + Malonyl-[acyl-carrier protein] <=> Acetoacetyl-[acp] + CO2 + Acyl-carrier protein (R04355, EC 2.3.1.179, 2.3.1.85). Catalysed by fatty acid synthase, animal type: 139151958; 3-oxoacyl-[acyl-carrier-protein] synthase II: 139127047, 139127091.
(2) Acetoacetyl-[acp] => (3R)-3-Hydroxybutanoyl-[acyl-carrier protein]. (3R)-3-Hydroxybutanoyl-[acyl-carrier protein] + NADP+ <=> Acetoacetyl-[acp] + NADPH + H+ (R04533, EC 2.3.1.85, 1.1.1.-). Catalysed by fatty acid synthase, animal type: 139151958; carbonyl reductase 4 / 3-oxoacyl-[acyl-carrier protein] reductase beta subunit: 139133202.
(3) (3R)-3-Hydroxybutanoyl-[acyl-carrier protein] => But-2-enoyl-[acyl-carrier protein]. (3R)-3-Hydroxybutanoyl-[acyl-carrier protein] <=> But-2-enoyl-[acyl-carrier protein] + H2O (R04428, EC 2.3.1.85, 4.2.1.-). Catalysed by fatty acid synthase, animal type: 139151958; 3-hydroxyacyl-thioester dehydratase, animal type: 139149583.
(4) But-2-enoyl-[acyl-carrier protein] => Butyryl-[acp]. Butyryl-[acp] + NADP+ <=> But-2-enoyl-[acyl-carrier protein] + NADPH + H+ (R04430, EC 2.3.1.85, 1.3.1.-). Catalysed by fatty acid synthase, animal type: 139151958; mitochondrial enoyl-[acyl-carrier protein] reductase / trans-2-enoyl-CoA reductase: 139133405.
(5) Butyryl-[acp] + Malonyl-[acyl-carrier protein] => 3-Oxohexanoyl-[acp]. Butyryl-[acp] + Malonyl-[acyl-carrier protein] <=> 3-Oxohexanoyl-[acp] + CO2 + Acyl-carrier protein (R04952, EC 2.3.1.179, 2.3.1.85). Catalysed by fatty acid synthase, animal type: 139151958; 3-oxoacyl-[acyl-carrier-protein] synthase II: 139127047, 139127091.
(6) 3-Oxohexanoyl-[acp] => (3R)-3-Hydroxyhexanoyl-[acyl-carrier protein]. (3R)-3-Hydroxyhexanoyl-[acyl-carrier protein] + NADP+ <=> 3-Oxohexanoyl-[acp] + NADPH + H+ (R04953, EC 2.3.1.85, 1.1.1.-). Catalysed by fatty acid synthase, animal type: 139151958; carbonyl reductase 4 / 3-oxoacyl-[acyl-carrier protein] reductase beta subunit: 139133202.
(7) (3R)-3-Hydroxyhexanoyl-[acyl-carrier protein] => trans-Hex-2-enoyl-[acp]. (3R)-3-Hydroxyhexanoyl-[acyl-carrier protein] <=> trans-Hex-2-enoyl-[acp] + H2O (R04954, EC 2.3.1.85, 4.2.1.-). Catalysed by fatty acid synthase, animal type: 139151958; 3-hydroxyacyl-thioester dehydratase, animal type: 139149583.
(8) trans-Hex-2-enoyl-[acp] => Hexanoyl-[acp]. Hexanoyl-[acp] + NADP+ <=> trans-Hex-2-enoyl-[acp] + NADPH + H+ (R04956, EC 2.3.1.85, 1.3.1.-). Catalysed by fatty acid synthase, animal type: 139151958; mitochondrial enoyl-[acyl-carrier protein] reductase / trans-2-enoyl-CoA reductase: 139133405.
(9) Hexanoyl-[acp] + Malonyl-[acyl-carrier protein] => 3-Oxooctanoyl-[acp]. Hexanoyl-[acp] + Malonyl-[acyl-carrier protein] <=> 3-Oxooctanoyl-[acp] + CO2 + Acyl-carrier protein (R04957, EC 2.3.1.179, 2.3.1.85). Catalysed by fatty acid synthase, animal type: 139151958; 3-oxoacyl-[acyl-carrier-protein] synthase II: 139127047, 139127091.
(10) 3-Oxooctanoyl-[acp] => (3R)-3-Hydroxyoctanoyl-[acyl-carrier protein]. (3R)-3-Hydroxyoctanoyl-[acyl-carrier protein] + NADP+ <=> 3-Oxooctanoyl-[acp] + NADPH + H+ (R04536, EC 2.3.1.85, 1.1.1.-). Catalysed by fatty acid synthase, animal type: 139151958; carbonyl reductase 4 / 3-oxoacyl-[acyl-carrier protein] reductase beta subunit: 139133202.
(11) (3R)-3-Hydroxyoctanoyl-[acyl-carrier protein] => trans-Oct-2-enoyl-[acp]. (3R)-3-Hydroxyoctanoyl-[acyl-carrier protein] <=> trans-Oct-2-enoyl-[acp] + H2O (R04537, EC 2.3.1.85, 4.2.1.-). Catalysed by fatty acid synthase, animal type: 139151958; 3-hydroxyacyl-thioester dehydratase, animal type: 139149583.
(12) trans-Oct-2-enoyl-[acp] => Octanoyl-[acp]. Octanoyl-[acp] + NADP+ <=> trans-Oct-2-enoyl-[acp] + NADPH + H+ (R04959, EC 2.3.1.85, 1.3.1.-). Catalysed by fatty acid synthase, animal type: 139151958; mitochondrial enoyl-[acyl-carrier protein] reductase / trans-2-enoyl-CoA reductase: 139133405.
(13) Octanoyl-[acp] + Malonyl-[acyl-carrier protein] => 3-Oxodecanoyl-[acp]. Octanoyl-[acp] + Malonyl-[acyl-carrier protein] <=> 3-Oxodecanoyl-[acp] + CO2 + Acyl-carrier protein (R04960, EC 2.3.1.179, 2.3.1.85). Catalysed by fatty acid synthase, animal type: 139151958; 3-oxoacyl-[acyl-carrier-protein] synthase II: 139127047, 139127091.
(14) 3-Oxodecanoyl-[acp] => (3R)-3-Hydroxydecanoyl-[acyl-carrier protein]. (3R)-3-Hydroxydecanoyl-[acyl-carrier protein] + NADP+ <=> 3-Oxodecanoyl-[acp] + NADPH (R04534, EC 2.3.1.85, 1.1.1.-). Catalysed by fatty acid synthase, animal type: 139151958; carbonyl reductase 4 / 3-oxoacyl-[acyl-carrier protein] reductase beta subunit: 139133202.
(15) (3R)-3-Hydroxydecanoyl-[acyl-carrier protein] => trans-Dec-2-enoyl-[acp]. (3R)-3-Hydroxydecanoyl-[acyl-carrier protein] <=> trans-Dec-2-enoyl-[acp] + H2O (R04535, EC 2.3.1.85, 4.2.1.-). Catalysed by fatty acid synthase, animal type: 139151958; 3-hydroxyacyl-thioester dehydratase, animal type: 139149583.
(16) trans-Dec-2-enoyl-[acp] => Decanoyl-[acp]. Decanoyl-[acp] + NADP+ <=> trans-Dec-2-enoyl-[acp] + NADPH + H+ (R04962, EC 2.3.1.85, 1.3.1.-). Catalysed by fatty acid synthase, animal type: 139151958; mitochondrial enoyl-[acyl-carrier protein] reductase / trans-2-enoyl-CoA reductase: 139133405.
(17) Decanoyl-[acp] + Malonyl-[acyl-carrier protein] => 3-Oxododecanoyl-[acp]. Decanoyl-[acp] + Malonyl-[acyl-carrier protein] <=> 3-Oxododecanoyl-[acp] + CO2 + Acyl-carrier protein (R04963, EC 2.3.1.179, 2.3.1.85). Catalysed by fatty acid synthase, animal type: 139151958; 3-oxoacyl-[acyl-carrier-protein] synthase II: 139127047, 139127091.
(18) 3-Oxododecanoyl-[acp] => (3R)-3-Hydroxydodecanoyl-[acyl-carrier protein]. (3R)-3-Hydroxydodecanoyl-[acyl-carrier protein] + NADP+ <=> 3-Oxododecanoyl-[acp] + NADPH + H+ (R04964, EC 2.3.1.85, 1.1.1.-). Catalysed by fatty acid synthase, animal type: 139151958; carbonyl reductase 4 / 3-oxoacyl-[acyl-carrier protein] reductase beta subunit: 139133202.
(19) (3R)-3-Hydroxydodecanoyl-[acyl-carrier protein] => trans-Dodec-2-enoyl-[acp]. (3R)-3-Hydroxydodecanoyl-[acyl-carrier protein] <=> trans-Dodec-2-enoyl-[acp] + H2O (R04965, EC 2.3.1.85, 4.2.1.-). Catalysed by fatty acid synthase, animal type: 139151958; 3-hydroxyacyl-thioester dehydratase, animal type: 139149583.
(20) trans-Dodec-2-enoyl-[acp] => Dodecanoyl-[acyl-carrier protein]. Dodecanoyl-[acyl-carrier protein] + NADP+ <=> trans-Dodec-2-enoyl-[acp] + NADPH + H+ (R04725, EC 2.3.1.85, 1.3.1.-). Catalysed by fatty acid synthase, animal type: 139151958; mitochondrial enoyl-[acyl-carrier protein] reductase / trans-2-enoyl-CoA reductase: 139133405.
(21) Dodecanoyl-[acyl-carrier protein] + Malonyl-[acyl-carrier protein] => 3-Oxotetradecanoyl-[acp]. Dodecanoyl-[acyl-carrier protein] + Malonyl-[acyl-carrier protein] <=> 3-Oxotetradecanoyl-[acp] + CO2 + Acyl-carrier protein (R04726, EC 2.3.1.179, 2.3.1.85). Catalysed by fatty acid synthase, animal type: 139151958; 3-oxoacyl-[acyl-carrier-protein] synthase II: 139127047, 139127091.
(22) 3-Oxotetradecanoyl-[acp] => (3R)-3-Hydroxytetradecanoyl-[acyl-carrier protein]. (3R)-3-Hydroxytetradecanoyl-[acyl-carrier protein] + NADP+ <=> 3-Oxotetradecanoyl-[acp] + NADPH + H+ (R04566, EC 2.3.1.85, 1.1.1.-). Catalysed by fatty acid synthase, animal type: 139151958; carbonyl reductase 4 / 3-oxoacyl-[acyl-carrier protein] reductase beta subunit: 139133202.
(23) (3R)-3-Hydroxytetradecanoyl-[acyl-carrier protein] => trans-Tetradec-2-enoyl-[acp]. (3R)-3-Hydroxytetradecanoyl-[acyl-carrier protein] <=> trans-Tetradec-2-enoyl-[acp] + H2O (R04568, EC 2.3.1.85, 4.2.1.-). Catalysed by fatty acid synthase, animal type: 139151958; 3-hydroxyacyl-thioester dehydratase, animal type: 139149583.
(24) trans-Tetradec-2-enoyl-[acp] => Tetradecanoyl-[acp]. Tetradecanoyl-[acp] + NADP+ <=> trans-Tetradec-2-enoyl-[acp] + NADPH + H+ (R04967, EC 2.3.1.85, 1.3.1.-). Catalysed by fatty acid synthase, animal type: 139151958; mitochondrial enoyl-[acyl-carrier protein] reductase / trans-2-enoyl-CoA reductase: 139133405.
(25) Tetradecanoyl-[acp] + Malonyl-[acyl-carrier protein] => 3-Oxohexadecanoyl-[acp]. Tetradecanoyl-[acp] + Malonyl-[acyl-carrier protein] <=> 3-Oxohexadecanoyl-[acp] + CO2 + Acyl-carrier protein (R04968, EC 2.3.1.179, 2.3.1.85). Catalysed by fatty acid synthase, animal type: 139151958; 3-oxoacyl-[acyl-carrier-protein] synthase II: 139127047, 139127091.
(26) 3-Oxohexadecanoyl-[acp] => (3R)-3-Hydroxypalmitoyl-[acyl-carrier protein]. (3R)-3-Hydroxypalmitoyl-[acyl-carrier protein] + NADP+ <=> 3-Oxohexadecanoyl-[acp] + NADPH + H+ (R04543, EC 2.3.1.85, 1.1.1.-). Catalysed by fatty acid synthase, animal type: 139151958; carbonyl reductase 4 / 3-oxoacyl-[acyl-carrier protein] reductase beta subunit: 139133202.
(27) (3R)-3-Hydroxypalmitoyl-[acyl-carrier protein] => trans-Hexadec-2-enoyl-[acp]. (3R)-3-Hydroxypalmitoyl-[acyl-carrier protein] <=> trans-Hexadec-2-enoyl-[acp] + H2O (R04544, EC 2.3.1.85, 4.2.1.-). Catalysed by fatty acid synthase, animal type: 139151958; 3-hydroxyacyl-thioester dehydratase, animal type: 139149583.
(28) trans-Hexadec-2-enoyl-[acp] => Hexadecanoyl-[acp]. Hexadecanoyl-[acp] + NADP+ <=> trans-Hexadec-2-enoyl-[acp] + NADPH + H+ (R04970, EC 2.3.1.85, 1.3.1.-). Catalysed by fatty acid synthase, animal type: 139151958; mitochondrial enoyl-[acyl-carrier protein] reductase / trans-2-enoyl-CoA reductase: 139133405.

[beta-Oxidation (module M00087, complete in this genome)]
(1) Palmitoyl-CoA => trans-Hexadec-2-enoyl-CoA. Palmitoyl-CoA + FAD <=> trans-Hexadec-2-enoyl-CoA + FADH2 (R01279, EC 1.3.3.6, 1.3.8.7, 1.3.8.8, 1.3.8.9). Catalysed by acyl-CoA oxidase: 139115119, 139115120, 139115125, 139115139, 139115222, 139115225, 139115226, 139115227, 139115359, 139115361, 139115362, 139115479, 139145062; acyl-CoA dehydrogenase: 139152515, 139152528, 139152760, 139152762; long-chain-acyl-CoA dehydrogenase: 139116774; very long chain acyl-CoA dehydrogenase: 139118573.
(2) trans-Hexadec-2-enoyl-CoA <=> (S)-3-Hydroxyhexadecanoyl-CoA. (S)-3-Hydroxyhexadecanoyl-CoA <=> trans-Hexadec-2-enoyl-CoA + H2O (R04738, EC 4.2.1.17). Catalysed by enoyl-CoA hydratase: 139152130; enoyl-CoA hydratase / 3-hydroxyacyl-CoA dehydrogenase / 3,2-trans-enoyl-CoA isomerase: 139140821, 139140823, 139141290; enoyl-CoA hydratase / long-chain 3-hydroxyacyl-CoA dehydrogenase: 139133800, 139133832.
(3) (S)-3-Hydroxyhexadecanoyl-CoA <=> 3-Oxopalmitoyl-CoA. (S)-3-Hydroxyhexadecanoyl-CoA + NAD+ <=> 3-Oxopalmitoyl-CoA + NADH + H+ (R04737, EC 1.1.1.211, 1.1.1.35). Catalysed by 3-hydroxyacyl-CoA dehydrogenase: 139122602, 139122603; enoyl-CoA hydratase / 3-hydroxyacyl-CoA dehydrogenase / 3,2-trans-enoyl-CoA isomerase: 139140821, 139140823, 139141290; enoyl-CoA hydratase / long-chain 3-hydroxyacyl-CoA dehydrogenase: 139133800, 139133832.
(4) 3-Oxopalmitoyl-CoA <=> Tetradecanoyl-CoA + Acetyl-CoA. Tetradecanoyl-CoA + Acetyl-CoA <=> CoA + 3-Oxopalmitoyl-CoA (R03991, EC 2.3.1.16). Catalysed by acetyl-CoA acyltransferase 2: 139140741; acetyl-CoA acyltransferase: 139133801, 139133834; acetyl-CoA acyltransferase 1: 139128260, 139140081.
(5) Tetradecanoyl-CoA => trans-Tetradec-2-enoyl-CoA. Tetradecanoyl-CoA + FAD <=> trans-Tetradec-2-enoyl-CoA + FADH2 (R03990, EC 1.3.3.6, 1.3.8.7, 1.3.8.8, 1.3.8.9). Catalysed by acyl-CoA oxidase: 139115119, 139115120, 139115125, 139115139, 139115222, 139115225, 139115226, 139115227, 139115359, 139115361, 139115362, 139115479, 139145062; acyl-CoA dehydrogenase: 139152515, 139152528, 139152760, 139152762; long-chain-acyl-CoA dehydrogenase: 139116774; very long chain acyl-CoA dehydrogenase: 139118573.
(6) trans-Tetradec-2-enoyl-CoA <=> (S)-3-Hydroxytetradecanoyl-CoA. (S)-3-Hydroxytetradecanoyl-CoA <=> trans-Tetradec-2-enoyl-CoA + H2O (R04740, EC 4.2.1.17). Catalysed by enoyl-CoA hydratase: 139152130; enoyl-CoA hydratase / 3-hydroxyacyl-CoA dehydrogenase / 3,2-trans-enoyl-CoA isomerase: 139140821, 139140823, 139141290; enoyl-CoA hydratase / long-chain 3-hydroxyacyl-CoA dehydrogenase: 139133800, 139133832.
(7) (S)-3-Hydroxytetradecanoyl-CoA <=> 3-Oxotetradecanoyl-CoA. (S)-3-Hydroxytetradecanoyl-CoA + NAD+ <=> 3-Oxotetradecanoyl-CoA + NADH (R04739, EC 1.1.1.211, 1.1.1.35). Catalysed by 3-hydroxyacyl-CoA dehydrogenase: 139122602, 139122603; enoyl-CoA hydratase / 3-hydroxyacyl-CoA dehydrogenase / 3,2-trans-enoyl-CoA isomerase: 139140821, 139140823, 139141290; enoyl-CoA hydratase / long-chain 3-hydroxyacyl-CoA dehydrogenase: 139133800, 139133832.
(8) 3-Oxotetradecanoyl-CoA <=> Lauroyl-CoA + Acetyl-CoA. Lauroyl-CoA + Acetyl-CoA <=> CoA + 3-Oxotetradecanoyl-CoA (R03858, EC 2.3.1.16). Catalysed by acetyl-CoA acyltransferase 2: 139140741; acetyl-CoA acyltransferase: 139133801, 139133834; acetyl-CoA acyltransferase 1: 139128260, 139140081.
(9) Lauroyl-CoA => 2-trans-Dodecenoyl-CoA. Lauroyl-CoA + FAD <=> 2-trans-Dodecenoyl-CoA + FADH2 (R03857, EC 1.3.3.6, 1.3.8.7, 1.3.8.8). Catalysed by acyl-CoA oxidase: 139115119, 139115120, 139115125, 139115139, 139115222, 139115225, 139115226, 139115227, 139115359, 139115361, 139115362, 139115479, 139145062; acyl-CoA dehydrogenase: 139152515, 139152528, 139152760, 139152762; long-chain-acyl-CoA dehydrogenase: 139116774.
(10) 2-trans-Dodecenoyl-CoA <=> (S)-3-Hydroxydodecanoyl-CoA. (S)-3-Hydroxydodecanoyl-CoA <=> 2-trans-Dodecenoyl-CoA + H2O (R04170, EC 4.2.1.17). Catalysed by enoyl-CoA hydratase: 139152130; enoyl-CoA hydratase / 3-hydroxyacyl-CoA dehydrogenase / 3,2-trans-enoyl-CoA isomerase: 139140821, 139140823, 139141290; enoyl-CoA hydratase / long-chain 3-hydroxyacyl-CoA dehydrogenase: 139133800, 139133832.
(11) (S)-3-Hydroxydodecanoyl-CoA <=> 3-Oxododecanoyl-CoA. (S)-3-Hydroxydodecanoyl-CoA + NAD+ <=> 3-Oxododecanoyl-CoA + NADH + H+ (R04741, EC 1.1.1.211, 1.1.1.35). Catalysed by 3-hydroxyacyl-CoA dehydrogenase: 139122602, 139122603; enoyl-CoA hydratase / 3-hydroxyacyl-CoA dehydrogenase / 3,2-trans-enoyl-CoA isomerase: 139140821, 139140823, 139141290; enoyl-CoA hydratase / long-chain 3-hydroxyacyl-CoA dehydrogenase: 139133800, 139133832.
(12) 3-Oxododecanoyl-CoA <=> Decanoyl-CoA + Acetyl-CoA. Decanoyl-CoA + Acetyl-CoA <=> CoA + 3-Oxododecanoyl-CoA (R04742, EC 2.3.1.16). Catalysed by acetyl-CoA acyltransferase 2: 139140741; acetyl-CoA acyltransferase: 139133801, 139133834; acetyl-CoA acyltransferase 1: 139128260, 139140081.
(13) Decanoyl-CoA => trans-Dec-2-enoyl-CoA. Decanoyl-CoA + FAD <=> trans-Dec-2-enoyl-CoA + FADH2 (R04754, EC 1.3.3.6, 1.3.8.7, 1.3.8.8). Catalysed by acyl-CoA oxidase: 139115119, 139115120, 139115125, 139115139, 139115222, 139115225, 139115226, 139115227, 139115359, 139115361, 139115362, 139115479, 139145062; acyl-CoA dehydrogenase: 139152515, 139152528, 139152760, 139152762; long-chain-acyl-CoA dehydrogenase: 139116774.
(14) trans-Dec-2-enoyl-CoA <=> (S)-Hydroxydecanoyl-CoA. (S)-Hydroxydecanoyl-CoA <=> trans-Dec-2-enoyl-CoA + H2O (R04744, EC 4.2.1.17). Catalysed by enoyl-CoA hydratase: 139152130; enoyl-CoA hydratase / 3-hydroxyacyl-CoA dehydrogenase / 3,2-trans-enoyl-CoA isomerase: 139140821, 139140823, 139141290; enoyl-CoA hydratase / long-chain 3-hydroxyacyl-CoA dehydrogenase: 139133800, 139133832.
(15) (S)-Hydroxydecanoyl-CoA <=> 3-Oxodecanoyl-CoA. (S)-Hydroxydecanoyl-CoA + NAD+ <=> 3-Oxodecanoyl-CoA + NADH + H+ (R04743, EC 1.1.1.211, 1.1.1.35). Catalysed by 3-hydroxyacyl-CoA dehydrogenase: 139122602, 139122603; enoyl-CoA hydratase / 3-hydroxyacyl-CoA dehydrogenase / 3,2-trans-enoyl-CoA isomerase: 139140821, 139140823, 139141290; enoyl-CoA hydratase / long-chain 3-hydroxyacyl-CoA dehydrogenase: 139133800, 139133832.
(16) 3-Oxodecanoyl-CoA <=> Octanoyl-CoA + Acetyl-CoA. Octanoyl-CoA + Acetyl-CoA <=> CoA + 3-Oxodecanoyl-CoA (R03778, EC 2.3.1.16). Catalysed by acetyl-CoA acyltransferase 2: 139140741; acetyl-CoA acyltransferase: 139133801, 139133834; acetyl-CoA acyltransferase 1: 139128260, 139140081.
(17) Octanoyl-CoA => trans-Oct-2-enoyl-CoA. Octanoyl-CoA + FAD <=> trans-Oct-2-enoyl-CoA + FADH2 (R03777, EC 1.3.3.6, 1.3.8.7, 1.3.8.8). Catalysed by acyl-CoA oxidase: 139115119, 139115120, 139115125, 139115139, 139115222, 139115225, 139115226, 139115227, 139115359, 139115361, 139115362, 139115479, 139145062; acyl-CoA dehydrogenase: 139152515, 139152528, 139152760, 139152762; long-chain-acyl-CoA dehydrogenase: 139116774.
(18) trans-Oct-2-enoyl-CoA <=> (S)-3-Hydroxyoctanoyl-CoA. (S)-3-Hydroxyoctanoyl-CoA <=> trans-Oct-2-enoyl-CoA + H2O (R04746, EC 4.2.1.17). Catalysed by enoyl-CoA hydratase: 139152130; enoyl-CoA hydratase / 3-hydroxyacyl-CoA dehydrogenase / 3,2-trans-enoyl-CoA isomerase: 139140821, 139140823, 139141290; enoyl-CoA hydratase / long-chain 3-hydroxyacyl-CoA dehydrogenase: 139133800, 139133832.
(19) (S)-3-Hydroxyoctanoyl-CoA <=> 3-Oxooctanoyl-CoA. (S)-3-Hydroxyoctanoyl-CoA + NAD+ <=> 3-Oxooctanoyl-CoA + NADH + H+ (R04745, EC 1.1.1.211, 1.1.1.35). Catalysed by 3-hydroxyacyl-CoA dehydrogenase: 139122602, 139122603; enoyl-CoA hydratase / 3-hydroxyacyl-CoA dehydrogenase / 3,2-trans-enoyl-CoA isomerase: 139140821, 139140823, 139141290; enoyl-CoA hydratase / long-chain 3-hydroxyacyl-CoA dehydrogenase: 139133800, 139133832.
(20) 3-Oxooctanoyl-CoA <=> Hexanoyl-CoA + Acetyl-CoA. Hexanoyl-CoA + Acetyl-CoA <=> CoA + 3-Oxooctanoyl-CoA (R04747, EC 2.3.1.16). Catalysed by acetyl-CoA acyltransferase 2: 139140741; acetyl-CoA acyltransferase: 139133801, 139133834; acetyl-CoA acyltransferase 1: 139128260, 139140081.
(21) Hexanoyl-CoA => trans-Hex-2-enoyl-CoA. Hexanoyl-CoA + FAD <=> trans-Hex-2-enoyl-CoA + FADH2 (R04751, EC 1.3.3.6, 1.3.8.1, 1.3.8.5, 1.3.8.7, 1.3.8.8). Catalysed by acyl-CoA oxidase: 139115119, 139115120, 139115125, 139115139, 139115222, 139115225, 139115226, 139115227, 139115359, 139115361, 139115362, 139115479, 139145062; butyryl-CoA dehydrogenase: 139145434; acyl-CoA dehydrogenase: 139152515, 139152528, 139152760, 139152762; long-chain-acyl-CoA dehydrogenase: 139116774; short-chain 2-methylacyl-CoA dehydrogenase: 139120048.
(22) trans-Hex-2-enoyl-CoA <=> (S)-Hydroxyhexanoyl-CoA. (S)-Hydroxyhexanoyl-CoA <=> trans-Hex-2-enoyl-CoA + H2O (R04749, EC 4.2.1.17). Catalysed by enoyl-CoA hydratase: 139152130; enoyl-CoA hydratase / 3-hydroxyacyl-CoA dehydrogenase / 3,2-trans-enoyl-CoA isomerase: 139140821, 139140823, 139141290; enoyl-CoA hydratase / long-chain 3-hydroxyacyl-CoA dehydrogenase: 139133800, 139133832.
